Pathway: Sulfur cycle - Candidatus Niyogiibacteriota bacterium NC_groundwater_707_Ag_S-0.2um_45_26
KEGG pathway nbn01320
Organism: Candidatus Niyogiibacteriota bacterium NC_groundwater_707_Ag_S-0.2um_45_26 (Prokaryotes > Bacteria > Bacteria incertae sedis > Bacteria candidate phyla)
The steps and any description are KEGG's general ones. This genome's genes are matched to them by orthology.
Only part of this genome's gene assignments is listed here.
Class: Pathway map

[Reactions]
- Sulfate => Adenylyl sulfate. ATP + Sulfate <=> Diphosphate + Adenylyl sulfate (R00529, EC 2.7.7.4). Catalysed by sulfate adenylyltransferase: sat (HYY55_00070).
